One subsystem of Microcystis_aeruginosa_DIANCHI905_net_KBase_model (jackmeersman/ComputationalBiologyResearch), a genome-scale metabolic model of Microcystis aeruginosa FACHB-905 = DIANCHI905: 12 reactions and 18 genes.
The model file names no subsystems; reactions are grouped by the subsystem or pathway that their identifiers have in BiGG, VMH, KEGG or MetaCyc, so a group may be only a fragment of its pathway.

1. CDPglucose 4,6-hydro-lyase, EC 4.2.1.45
   CDP-glucose → H2O + CDP-4-dehydro-6-deoxy-D-glucose  (cytosol_0)
   Genes: kb|g.25797.CDS.2255

2. CDP-3,6-dideoxy-D-glucose 2-epimerase, EC 5.1.3.10
   CDPparatose ⇌ CDPtyvelose  (cytosol_0)
   Genes: kb|g.25797.CDS.1660

3. N-Acetyl-D-glucosamine-6-phosphate amidohydrolase, EC 3.5.1.25
   H2O + N-Acetyl-D-glucosamine 6-phosphate ⇌ Acetate + D-Glucosamine phosphate  (cytosol_0)
   Genes: kb|g.25797.CDS.597

4. D-Glucosamine 1-phosphate 1,6-phosphomutase, EC 5.4.2.10
   D-Glucosamine1-phosphate ⇌ D-Glucosamine phosphate  (cytosol_0)
   Genes: kb|g.25797.CDS.4852 or kb|g.25797.CDS.2178 or kb|g.25797.CDS.2002 or kb|g.25797.CDS.4296 or kb|g.25797.CDS.168 or kb|g.25797.CDS.2481

5. UDP-N-acetylmuramate:NADP+ oxidoreductase, EC 1.1.1.158, 1.3.1.98
   NADP + UDP-MurNAc ⇌ NADPH + H+ + UDP-N-acetylglucosamine enolpyruvate  (cytosol_0)
   Genes: kb|g.25797.CDS.1151

6. Phosphoenolpyruvate UDP N acetyl D glucosamine 1 carboxyvinyl transferase, EC 2.5.1.7
   UDP-N-acetylglucosamine + Phosphoenolpyruvate ⇌ Phosphate + UDP-N-acetylglucosamine enolpyruvate  (cytosol_0)
   Genes: kb|g.25797.CDS.3820

7. chitobiose N acetylglucosaminohydrolase, EC 3.2.1.52
   H2O + Chitobiose → 2 N-Acetyl-D-glucosamine  (cytosol_0)
   Genes: kb|g.25797.CDS.4107

8. Acetyl-CoA:D-glucosamine-1-phosphate N-acetyltransferase, EC 2.3.1.157
   Acetyl-CoA + D-Glucosamine1-phosphate → CoA + H+ + N-Acetyl-D-glucosamine1-phosphate  (cytosol_0)
   Genes: (kb|g.25797.CDS.3221) and (kb|g.25797.CDS.3221)

9. UTP:N-acetyl-alpha-D-glucosamine-1-phosphate uridylyltransferase, EC 2.7.7.23
   UTP + N-Acetyl-D-glucosamine1-phosphate ⇌ PPi + UDP-N-acetylglucosamine  (cytosol_0)
   Genes: ((kb|g.25797.CDS.3221) and (kb|g.25797.CDS.3221)) or ((kb|g.25797.CDS.945))

10. UDP-N-acetyl-D-glucosamine 2-epimerase, EC 3.2.1.183, 5.1.3.14
   H2O + UDP-N-acetylglucosamine → UDP + N-Acetyl-D-mannosamine  (cytosol_0)
   Genes: kb|g.25797.CDS.1660

11. UDP-N-acetyl-D-glucosamine 4-epimerase, EC 5.1.3.2, 5.1.3.7
   UDP-N-acetylglucosamine ⇌ UDP-N-acetyl-D-galactosamine  (cytosol_0)
   Genes: kb|g.25797.CDS.4777 or kb|g.25797.CDS.2655 or kb|g.25797.CDS.2212 or kb|g.25797.CDS.4331

12. UDP-N-acetyl-D-glucosamine 2-epimerase, EC 5.1.3.14
   UDP-N-acetylglucosamine ⇌ UDP-N-acetyl-D-mannosamine  (cytosol_0)
   Genes: kb|g.25797.CDS.1660

Subsystem: Amino sugar and nucleotide sugar metabolism